Pathway: Metabolic pathways - Salmonella enterica subsp. enterica serovar Schwarzengrund (part 9 of 10)
KEGG pathway sew01100
Organism: Salmonella enterica subsp. enterica serovar Schwarzengrund (Prokaryotes > Bacteria > Enterobacteria > Salmonella)
Genes are placed on KEGG's reference pathway by orthology. The organism may not use every step.

Further reactions:
D-Glucono-1,5-lactone <=> D-Glucose. D-Glucose + Ubiquinone <=> D-Glucono-1,5-lactone + Ubiquinol (R06620, EC 1.1.5.2). Catalysed by quinoprotein glucose dehydrogenase: gcd (SeSA_A0188).
D-Gluconic acid <=> 6-Phospho-D-gluconate. ATP + D-Gluconic acid <=> ADP + 6-Phospho-D-gluconate (R01737, EC 2.7.1.12). Catalysed by gluconokinase: aroK (SeSA_A3731), aroK (SeSA_A4740).
2-Dehydro-3-deoxy-D-gluconate <=> (4S)-4,6-Dihydroxy-2,5-dioxohexanoate. 2-Dehydro-3-deoxy-D-gluconate + NAD+ <=> (4S)-4,6-Dihydroxy-2,5-dioxohexanoate + NADH + H+ (R01542, EC 1.1.1.127). Catalysed by 2-dehydro-3-deoxy-D-gluconate 5-dehydrogenase: kduD (SeSA_A3185).
O-Phospho-L-serine <=> L-Cysteine. O-Phospho-L-serine + Hydrogen sulfide <=> L-Cysteine + Orthophosphate (R07274, EC 2.5.1.47). Catalysed by cysteine synthase: SeSA_A0517, cysK.
Thiamine <=> Thiamin monophosphate. ATP + Thiamine <=> ADP + Thiamin monophosphate (R02134, EC 2.7.1.89). Catalysed by thiamine kinase: thiK (SeSA_A1284).
Thymine <=> Thymidine. Thymidine + Orthophosphate <=> Thymine + 2-Deoxy-D-ribose 1-phosphate (R01570, EC 2.4.2.2, 2.4.2.4). Catalysed by thymidine phosphorylase: deoA (SeSA_A4822); purine/pyrimidine-nucleoside phosphorylase: SeSA_A0447.
Thymidine <=> dTMP. ATP + Thymidine <=> ADP + dTMP (R01567, EC 2.7.1.21). Catalysed by thymidine kinase: tdk (SeSA_A1883).
dTTP <=> dTMP. dTTP + H2O <=> dTMP + Diphosphate (R11323, EC 3.6.1.9, 3.6.1.-). Catalysed by nucleoside triphosphate diphosphatase: SeSA_A3112; nucleoside triphosphate pyrophosphatase: maf.
dTMP <=> Thymine. dTMP + H2O <=> Thymine + 2-Deoxy-D-ribose 1-phosphate (R12956, EC 3.2.2.10). Catalysed by pyrimidine/purine-5'-nucleotide nucleosidase: SeSA_A3129.
Thymidine <=> dTMP. dTMP + H2O <=> Thymidine + Orthophosphate (R01569, EC 3.1.3.5, 3.1.3.89, 3.1.3.-). Catalysed by 5'-nucleotidase: SeSA_A0836; 5'/3'-nucleotidase: surE; 5'-nucleotidase: SeSA_A4441; 5'-deoxynucleotidase: SeSA_A2560; pyrimidine 5'-nucleotidase: yjjG; 5'-nucleotidase / UDP-sugar diphosphatase: SeSA_A0557.
7,8-Diaminononanoate <=> 8-Amino-7-(carboxyamino)nonanoate. 7,8-Diaminononanoate + CO2 <=> 8-Amino-7-(carboxyamino)nonanoate (R12933, EC 6.3.3.3). Catalysed by dethiobiotin synthetase: bioD, bioD2.
3-Hydroxypimeloyl-CoA <=> 3-Oxopimeloyl-CoA. 3-Hydroxypimeloyl-CoA + NAD+ <=> 3-Oxopimeloyl-CoA + NADH + H+ (R05305, EC 1.1.1.35). Catalysed by 3-hydroxyacyl-CoA dehydrogenase / enoyl-CoA hydratase / 3-hydroxybutyryl-CoA epimerase: fadJ; 3-hydroxyacyl-CoA dehydrogenase / enoyl-CoA hydratase / 3-hydroxybutyryl-CoA epimerase / enoyl-CoA isomerase: fadB.
3-Oxopimeloyl-CoA <=> Glutaryl-CoA. 3-Oxopimeloyl-CoA + CoA <=> Glutaryl-CoA + Acetyl-CoA (R05586, EC 2.3.1.16). Catalysed by acetyl-CoA acyltransferase: fadI, fadA.
Biotin <=> Biotinyl-5'-AMP. ATP + Biotin <=> Diphosphate + Biotinyl-5'-AMP (R01074, EC 6.3.4.15). Catalysed by BirA family transcriptional regulator, biotin operon repressor / biotin---[acetyl-CoA-carboxylase] ligase: SeSA_A4349.
Biotinyl-5'-AMP <=> Holo-[carboxylase]. Biotinyl-5'-AMP + Apo-[carboxylase] <=> AMP + Holo-[carboxylase] (R05145, EC 6.3.4.15). Catalysed by BirA family transcriptional regulator, biotin operon repressor / biotin---[acetyl-CoA-carboxylase] ligase: SeSA_A4349.
HCO3- <=> CO2. HCO3- + H+ <=> CO2 + H2O (R10092, EC 4.2.1.1). Catalysed by carbonic anhydrase: SeSA_A0190.
Starch <=> Dextrin. Starch <=> Dextrin + Maltose (R02112, EC 3.2.1.1). Catalysed by alpha-amylase: SeSA_A2120, SeSA_A3862.
Maltodextrin <=> Maltose. Maltodextrin + H2O <=> Maltose (R11262, EC 3.2.1.1). Catalysed by alpha-amylase: SeSA_A2120, SeSA_A3862.
Maltose <=> D-Glucose. Maltose + H2O <=> 2 D-Glucose (R00028, EC 3.2.1.20). Catalysed by alpha-glucosidase: SeSA_A0459.
Maltose <=> D-Glucose. Amylose + n D-Glucose <=> n Maltose (R05196, EC 2.4.1.25). Catalysed by 4-alpha-glucanotransferase: malQ.
Tetrahydrobiopterin <=> 7,8-Dihydrobiopterin. Tetrahydrobiopterin + NADP+ <=> 7,8-Dihydrobiopterin + NADPH + H+ (R11765, EC 1.5.1.3). Catalysed by dihydrofolate reductase: folA.
O-Acetyl-L-serine <=> S-Sulfo-L-cysteine. O-Acetyl-L-serine + Thiosulfate <=> S-Sulfo-L-cysteine + Acetate (R03132, EC 2.5.1.144). Catalysed by S-sulfo-L-cysteine synthase (O-acetyl-L-serine-dependent): cysM (SeSA_A2676).
Naringenin <=> Naringenin 7-O-beta-D-glucoside. Naringenin 7-O-beta-D-glucoside + H2O <=> Naringenin + beta-D-Glucose (R13081, EC 3.2.1.21). Catalysed by beta-glucosidase: SeSA_A2404.
N-Acetylneuraminate <=> N-Acetyl-D-mannosamine. N-Acetylneuraminate <=> N-Acetyl-D-mannosamine + Pyruvate (R01811, EC 4.1.3.3). Catalysed by N-acetylneuraminate lyase: nanA (SeSA_A3532).
(S)-4-Hydroxymandelonitrile <=> Dhurrin. Dhurrin + H2O <=> (S)-4-Hydroxymandelonitrile + beta-D-Glucose (R10035, EC 3.2.1.21). Catalysed by beta-glucosidase: SeSA_A2404.
Reduced FMN <=> Prenylated FMNH2. Dimethylallyl phosphate + Reduced FMN <=> Prenylated FMNH2 + Orthophosphate (R11225, EC 2.5.1.129). Catalysed by flavin prenyltransferase: SeSA_A2586, kpdB.
2-Hydroxyhepta-2,4-dienedioate <=> 2,4-Dihydroxyhept-2-enedioate. 2-Hydroxyhepta-2,4-dienedioate + H2O <=> 2,4-Dihydroxyhept-2-enedioate (R06897, EC 4.2.1.-). Catalysed by 2-oxo-hept-3-ene-1,7-dioate hydratase: hpaH (SeSA_A1169).
2-Oxohept-3-enedioate <=> 2,4-Dihydroxyhept-2-enedioate. 2-Oxohept-3-enedioate + H2O <=> 2,4-Dihydroxyhept-2-enedioate (R04132, EC 4.2.1.-). Catalysed by 2-oxo-hept-3-ene-1,7-dioate hydratase: hpaH.
L-Ribulose 5-phosphate <=> L-Ribulose. ATP + L-Ribulose <=> ADP + L-Ribulose 5-phosphate (R02439, EC 2.7.1.16). Catalysed by L-ribulokinase: araB.
S-(Hydroxymethyl)glutathione <=> S-Formylglutathione. S-(Hydroxymethyl)glutathione + NAD+ <=> S-Formylglutathione + NADH + H+ (R06983, EC 1.1.1.284). Catalysed by S-(hydroxymethyl)glutathione dehydrogenase / alcohol dehydrogenase: SeSA_A1746.
S-Formylglutathione <=> Formate. S-Formylglutathione + H2O <=> Formate + Glutathione (R00527, EC 3.1.2.12). Catalysed by S-formylglutathione hydrolase: fghA (SeSA_A2433).
Trimethylamine <=> Trimethylamine N-oxide. Trimethylamine + 2 Ferricytochrome c + H2O <=> Trimethylamine N-oxide + 2 Ferrocytochrome c + 2 H+ (R02560, EC 1.7.2.3). Catalysed by trimethylamine-N-oxide reductase (cytochrome c): torA (SeSA_A4033).
Molybdoenzyme molybdenum cofactor <=> Guanylyl molybdenum cofactor. Molybdoenzyme molybdenum cofactor + GTP <=> Guanylyl molybdenum cofactor + Diphosphate (R11581, EC 2.7.7.77). Catalysed by molybdenum cofactor guanylyltransferase: mobA (SeSA_A4204).
5-Oxoproline <=> L-Glutamate. ATP + 5-Oxoproline + 2 H2O <=> ADP + Orthophosphate + L-Glutamate (R00251, EC 3.5.2.9). Catalysed by 5-oxoprolinase (ATP-hydrolysing) subunit A: SeSA_A0871; 5-oxoprolinase (ATP-hydrolysing) subunit B: SeSA_A0869; 5-oxoprolinase (ATP-hydrolysing) subunit C: SeSA_A0870.
Propanoate <=> Propanoyl-CoA. ATP + Propanoate + CoA <=> AMP + Diphosphate + Propanoyl-CoA (R00925, EC 6.2.1.1, 6.2.1.17). Catalysed by acetyl-CoA synthetase: acsA; propionyl-CoA synthetase: prpE (SeSA_A0423).
Propanoate <=> Propanoyl phosphate. ATP + Propanoate <=> ADP + Propanoyl phosphate (R01353, EC 2.7.2.1, 2.7.2.15). Catalysed by acetate kinase: ackA; propionate kinase: ackA (SeSA_A3433); propionate kinase: ackA (SeSA_A2227).
D-Tagatose 6-phosphate <=> D-Tagatose 1,6-bisphosphate. D-Tagatose 6-phosphate + ATP <=> D-Tagatose 1,6-bisphosphate + ADP (R03236, EC 2.7.1.11). Catalysed by 6-phosphofructokinase 1: pfkA; 6-phosphofructokinase 2: pfkB.
D-Tagatose 1,6-bisphosphate <=> D-Glyceraldehyde 3-phosphate. D-Tagatose 1,6-bisphosphate <=> Glycerone phosphate + D-Glyceraldehyde 3-phosphate (R01069, EC 4.1.2.40). Catalysed by tagatose 1,6-diphosphate aldolase GatY/KbaY: SeSA_A3445; D-tagatose-1,6-bisphosphate aldolase subunit GatZ/KbaZ: SeSA_A3446.
D-Tagatose 6-phosphate <=> D-Tagatose 1,6-bisphosphate. CTP + D-Tagatose 6-phosphate <=> CDP + D-Tagatose 1,6-bisphosphate (R03237, EC 2.7.1.11). Catalysed by 6-phosphofructokinase 1: pfkA; 6-phosphofructokinase 2: pfkB.
D-Tagatose 6-phosphate <=> D-Tagatose 1,6-bisphosphate. UTP + D-Tagatose 6-phosphate <=> UDP + D-Tagatose 1,6-bisphosphate (R03238, EC 2.7.1.11). Catalysed by 6-phosphofructokinase 1: pfkA; 6-phosphofructokinase 2: pfkB.
D-Tagatose 6-phosphate <=> D-Tagatose 1,6-bisphosphate. ITP + D-Tagatose 6-phosphate <=> IDP + D-Tagatose 1,6-bisphosphate (R03239, EC 2.7.1.11). Catalysed by 6-phosphofructokinase 1: pfkA; 6-phosphofructokinase 2: pfkB.
myo-Inositol 4-phosphate <=> myo-Inositol. myo-Inositol 4-phosphate + H2O <=> myo-Inositol + Orthophosphate (R01186, EC 3.1.3.25). Catalysed by myo-inositol-1(or 4)-monophosphatase: suhB.
Glycerone <=> Glycerol. Glycerol + NAD+ <=> Glycerone + NADH + H+ (R01034, EC 1.1.1.6). Catalysed by glycerol dehydrogenase: SeSA_A4325.
4-Aminobutyraldehyde <=> 4-Aminobutanoate. 4-Aminobutyraldehyde + NAD+ + H2O <=> 4-Aminobutanoate + NADH + H+ (R02549, EC 1.2.1.19). Catalysed by aminobutyraldehyde dehydrogenase: ydcW.
Putrescine <=> N-Acetylputrescine. Acetyl-CoA + Putrescine <=> CoA + N-Acetylputrescine (R01154, EC 2.3.1.57). Catalysed by diamine N-acetyltransferase: speG (SeSA_A1604).
Putrescine <=> 4-Aminobutyraldehyde. Putrescine + 2-Oxoglutarate <=> 4-Aminobutyraldehyde + L-Glutamate (R01155, EC 2.6.1.82). Catalysed by putrescine aminotransferase: ygjG.
3,4-Dihydroxymandelaldehyde <=> 3,4-Dihydroxyphenylethyleneglycol. 3,4-Dihydroxyphenylethyleneglycol + NAD+ <=> 3,4-Dihydroxymandelaldehyde + NADH + H+ (R04880, EC 1.1.1.1). Catalysed by alcohol dehydrogenase: fucO; S-(hydroxymethyl)glutathione dehydrogenase / alcohol dehydrogenase: SeSA_A1746; acetaldehyde dehydrogenase / alcohol dehydrogenase: adhE; alcohol dehydrogenase, propanol-preferring: SeSA_A1683; alcohol dehydrogenase: SeSA_A3881.
Creatinine <=> N-Methylhydantoin. Creatinine + H2O <=> N-Methylhydantoin + Ammonia (R02922, EC 3.5.4.21). Catalysed by cytosine/creatinine deaminase: SeSA_A3527.
L-Glutamate 5-semialdehyde <=> L-Glutamate. L-Glutamate 5-semialdehyde + NAD+ + H2O <=> L-Glutamate + NADH + H+ (R00245, EC 1.2.1.88). Catalysed by RHH-type transcriptional regulator, proline utilization regulon repressor / proline dehydrogenase / delta 1-pyrroline-5-carboxylate dehydrogenase: SeSA_A1188.
3'-Phosphoadenylyl sulfate <=> Adenylyl sulfate. 3'-Phosphoadenylyl sulfate + H2O <=> Adenylyl sulfate + Orthophosphate (R00508, EC 3.1.3.7). Catalysed by 3'(2'), 5'-bisphosphate nucleotidase: cysQ (SeSA_A4672).
Galactitol <=> Galactitol 1-phosphate. Galactitol + Protein N(pi)-phospho-L-histidine <=> Galactitol 1-phosphate + Protein histidine (R05570, EC 2.7.1.200). Catalysed by galactitol PTS system EIIA component: SeSA_A1733, SeSA_A3447, SeSA_A3994; galactitol PTS system EIIB component: SeSA_A1730, SeSA_A3448, SeSA_A3993; galactitol PTS system EIIC component: SeSA_A1731, SeSA_A3449, SeSA_A3992.
Galactitol 1-phosphate <=> D-Tagatose 6-phosphate. Galactitol 1-phosphate + NAD+ <=> D-Tagatose 6-phosphate + NADH + H+ (R05571, EC 1.1.1.251). Catalysed by galactitol-1-phosphate 5-dehydrogenase: SeSA_A3450.
D-Galactose <=> D-Tagatose (R13545, EC 5.3.1.4). Catalysed by L-arabinose isomerase: araA.
UDP-L-arabinose <=> UDP-L-arabinofuranose (R09009, EC 5.4.99.9). Catalysed by UDP-galactopyranose mutase: glf.
Raffinose <=> Sucrose. Raffinose + H2O <=> D-Galactose + Sucrose (R01103, EC 3.2.1.22). Catalysed by alpha-galactosidase: SeSA_A4553.
Melibiose <=> D-Glucose. Melibiose + H2O <=> D-Galactose + D-Glucose (R01101, EC 3.2.1.22). Catalysed by alpha-galactosidase: SeSA_A4553.
D-Gal alpha 1->6D-Gal alpha 1->6D-Glucose <=> D-Galactose. D-Gal alpha 1->6D-Gal alpha 1->6D-Glucose + H2O <=> D-Galactose + Melibiose (R05549, EC 3.2.1.22). Catalysed by alpha-galactosidase: SeSA_A4553.
Raffinose <=> Stachyose. Stachyose + H2O <=> Raffinose + D-Galactose (R03634, EC 3.2.1.22). Catalysed by alpha-galactosidase: SeSA_A4553.
sn-Glycerol 3-phosphate <=> Glycerone phosphate. sn-Glycerol 3-phosphate + NAD+ <=> Glycerone phosphate + NADH + H+ (R00842, EC 1.1.1.94). Catalysed by glycerol-3-phosphate dehydrogenase (NAD(P)+): SeSA_A3899.
sn-Glycerol 3-phosphate <=> Glycerone phosphate. sn-Glycerol 3-phosphate + NADP+ <=> Glycerone phosphate + NADPH + H+ (R00844, EC 1.1.1.94). Catalysed by glycerol-3-phosphate dehydrogenase (NAD(P)+): SeSA_A3899.
sn-Glycerol 3-phosphate <=> Glycerol. ATP + Glycerol <=> ADP + sn-Glycerol 3-phosphate (R00847, EC 2.7.1.30). Catalysed by glycerol kinase: glpK (SeSA_A4302).
sn-Glycerol 3-phosphate <=> Glycerone phosphate. sn-Glycerol 3-phosphate + FAD <=> Glycerone phosphate + FADH2 (R00848, EC 1.1.5.3). Catalysed by glycerol-3-phosphate dehydrogenase: glpA (SeSA_A2512), SeSA_A3718; glycerol-3-phosphate dehydrogenase subunit B: glpB (SeSA_A2513); glycerol-3-phosphate dehydrogenase subunit C: glpC (SeSA_A2514).
sn-Glycerol 3-phosphate <=> 1-Acyl-sn-glycerol 3-phosphate. Acyl phosphate + sn-Glycerol 3-phosphate <=> 1-Acyl-sn-glycerol 3-phosphate + Orthophosphate (R12241, EC 2.3.1.275). Catalysed by acyl phosphate:glycerol-3-phosphate acyltransferase: SeSA_A3397.
1-Organyl-2-lyso-sn-glycero-3-phosphocholine <=> 1-Radyl-2-acyl-sn-glycero-3-phosphocholine. 1-Radyl-2-acyl-sn-glycero-3-phosphocholine + H2O <=> 1-Organyl-2-lyso-sn-glycero-3-phosphocholine + Carboxylate (R07387, EC 3.1.1.4). Catalysed by phospholipase A1/A2: SeSA_A4165.
1,2-Diacyl-sn-glycerol <=> Phosphatidate. ATP + 1,2-Diacyl-sn-glycerol <=> ADP + Phosphatidate (R02240, EC 2.7.1.107). Catalysed by diacylglycerol kinase (ATP): dgkA (SeSA_A4428).
N-Acetyl-D-glucosamine 6-phosphate <=> D-Glucosamine 6-phosphate. N-Acetyl-D-glucosamine 6-phosphate + H2O <=> D-Glucosamine 6-phosphate + Acetate (R02059, EC 3.5.1.25). Catalysed by N-acetylglucosamine-6-phosphate deacetylase: nagA2 (SeSA_A0838).
N-Acetyl-D-glucosamine 6-phosphate <=> N-Acetyl-D-mannosamine 6-phosphate (R02087, EC 5.1.3.9). Catalysed by N-acylglucosamine-6-phosphate 2-epimerase: SeSA_A1194, SeSA_A3530.
N-Acetyl-D-glucosamine 6-phosphate <=> N-Acetylmuramic acid 6-phosphate. (R)-Lactate + N-Acetyl-D-glucosamine 6-phosphate <=> N-Acetylmuramic acid 6-phosphate + H2O (R08555, EC 4.2.1.126). Catalysed by N-acetylmuramic acid 6-phosphate etherase: murQ (SeSA_A2814).
Ethylene glycol <=> Glycolaldehyde. Ethylene glycol + NAD+ <=> Glycolaldehyde + NADH + H+ (R01781, EC 1.1.1.77). Catalysed by lactaldehyde reductase: fucO (SeSA_A3133).
Lactosylceramide <=> Globotriaosylceramide. H2O + Globotriaosylceramide <=> D-Galactose + Lactosylceramide (R05961, EC 3.2.1.22). Catalysed by alpha-galactosidase: SeSA_A4553.
5-Dehydro-4-deoxy-D-glucuronate <=> (4S)-4,6-Dihydroxy-2,5-dioxohexanoate (R04383, EC 5.3.1.17). Catalysed by 4-deoxy-L-threo-5-hexosulose-uronate ketol-isomerase: kduI (SeSA_A3186).
Ethanolamine <=> Acetaldehyde. Ethanolamine <=> Acetaldehyde + Ammonia (R00749, EC 4.3.1.7). Catalysed by ethanolamine ammonia-lyase large subunit: eutB (SeSA_A2692); ethanolamine ammonia-lyase small subunit: eutC (SeSA_A2691); ethanolamine utilization protein EutA: eutA (SeSA_A2693).
CDP-diacylglycerol <=> Phosphatidylglycerophosphate. CDP-diacylglycerol + sn-Glycerol 3-phosphate <=> CMP + Phosphatidylglycerophosphate (R01801, EC 2.7.8.5). Catalysed by CDP-diacylglycerol---glycerol-3-phosphate 3-phosphatidyltransferase: pgsA (SeSA_A2101).
Phosphatidylglycerophosphate <=> Phosphatidylglycerol. Phosphatidylglycerophosphate + H2O <=> Phosphatidylglycerol + Orthophosphate (R02029, EC 3.1.3.27). Catalysed by phosphatidylglycerophosphatase A: pgpA (SeSA_A0480); phosphatidylglycerophosphatase B: SeSA_A1839.
Cardiolipin <=> Phosphatidylglycerol. 2 Phosphatidylglycerol <=> Cardiolipin + Glycerol (R07390, EC 2.7.8.-). Catalysed by cardiolipin synthase A/B: SeSA_A0960, SeSA_A1873.
Cardiolipin <=> Phosphatidylglycerol. Phosphatidylglycerol + Phosphatidylethanolamine <=> Cardiolipin + Ethanolamine (R11062, EC 2.7.8.-). Catalysed by cardiolipin synthase C: SeSA_A1215.
D-Glucose 6-phosphate <=> D-Glucose. ATP + D-Glucose <=> ADP + D-Glucose 6-phosphate (R00299, EC 2.7.1.2). Catalysed by glucokinase: glk.
D-Glucose 6-phosphate <=> D-Fructose 6-phosphate (R00771, EC 5.3.1.9). Catalysed by glucose-6-phosphate isomerase: pgi.
D-Ornithine <=> Putrescine. D-Ornithine <=> Putrescine + CO2 (R12304, EC 4.1.1.116). Catalysed by D-ornithine/D-lysine decarboxylase: SeSA_A2590.
Glutathione <=> Cys-Gly. Glutathione + H2O <=> Cys-Gly + L-Glutamate (R00494, EC 3.4.19.13). Catalysed by gamma-glutamyltranspeptidase / glutathione hydrolase: ggt (SeSA_A3742).
Cys-Gly <=> Glycine + L-Cysteine. Cys-Gly + H2O <=> L-Cysteine + Glycine (R00899, EC 3.4.11.1, 3.4.11.2, 3.4.11.23, 3.4.13.-). Catalysed by leucyl aminopeptidase: pepA (SeSA_A4733); aminopeptidase N: pepN (SeSA_A1119); dipeptidase D: pepD (SeSA_A0365); PepB aminopeptidase: SeSA_A2776.
Glutathione <=> (5-L-Glutamyl)-L-amino acid. Glutathione + L-Amino acid <=> Cys-Gly + (5-L-Glutamyl)-L-amino acid (R01262, EC 2.3.2.2). Catalysed by gamma-glutamyltranspeptidase / glutathione hydrolase: ggt.
Glutathione <=> R-S-Glutathione. RX + Glutathione <=> Halide + R-S-Glutathione (R03522, EC 2.5.1.18). Catalysed by glutathione S-transferase: SeSA_A1014, gst (SeSA_A1548), SeSA_A2577, SeSA_A4518.
R-S-Glutathione <=> R-S-Cysteinylglycine. R-S-Glutathione + H2O <=> R-S-Cysteinylglycine + L-Glutamate (R03916, EC 2.3.2.2). Catalysed by gamma-glutamyltranspeptidase / glutathione hydrolase: ggt.
R-S-Cysteinylglycine <=> S-Substituted L-cysteine. R-S-Cysteinylglycine + H2O <=> S-Substituted L-cysteine + Glycine (R04951, EC 3.4.11.1, 3.4.11.2, 3.4.11.23, 3.4.13.-). Catalysed by leucyl aminopeptidase: pepA; aminopeptidase N: pepN; dipeptidase D: pepD; PepB aminopeptidase: SeSA_A2776.
Glutathione disulfide <=> Glutathione. 2 Glutathione + NADP+ <=> Glutathione disulfide + NADPH + H+ (R00115, EC 1.8.1.7). Catalysed by glutathione reductase (NADPH): gor (SeSA_A3791).
Glutathione disulfide <=> Glutathione. Hydrogen peroxide + 2 Glutathione <=> Glutathione disulfide + 2 H2O (R00274, EC 1.11.1.9). Catalysed by glutathione peroxidase: SeSA_A1436.
Tetrathionate <=> Thiosulfate. Tetrathionate + 2 e- <=> 2 Thiosulfate (R10150). Catalysed by tetrathionate reductase subunit A: SeSA_A1480; tetrathionate reductase subunit B: SeSA_A1482; tetrathionate reductase subunit C: SeSA_A1481.
L-Fucose <=> L-Fuculose (R03163, EC 5.3.1.25, 5.3.1.3). Catalysed by L-fucose/D-arabinose isomerase: fucI (SeSA_A3138).
L-Fuculose <=> L-Fuculose 1-phosphate. ATP + L-Fuculose <=> ADP + L-Fuculose 1-phosphate (R03241, EC 2.7.1.51). Catalysed by L-fuculokinase: fucK (SeSA_A3139).
L-Fuculose 1-phosphate <=> Glycerone phosphate. L-Fuculose 1-phosphate <=> Glycerone phosphate + (S)-Lactaldehyde (R02262, EC 4.1.2.17). Catalysed by L-fuculose-phosphate aldolase: fucA.
Peptide <=> L-Proline. Peptide + H2O <=> L-Proline + Peptide (R00135, EC 3.4.11.5). Catalysed by proline iminopeptidase: SeSA_A1477.
(R,R)-Tartaric acid <=> Oxaloacetate. (R,R)-Tartaric acid <=> Oxaloacetate + H2O (R00339, EC 4.2.1.32). Catalysed by L(+)-tartrate dehydratase alpha subunit: SeSA_A3547; L(+)-tartrate dehydratase beta subunit: SeSA_A3546.
4-Hydroxy-2-oxoglutarate <=> Glyoxylate. 4-Hydroxy-2-oxoglutarate <=> Pyruvate + Glyoxylate (R00470, EC 4.1.3.42). Catalysed by 2-dehydro-3-deoxyphosphogluconate aldolase / (4S)-4-hydroxy-2-oxoglutarate aldolase: eda.
L-Asparagine <=> L-Aspartate. ATP + L-Aspartate + Ammonia <=> AMP + Diphosphate + L-Asparagine (R00483, EC 6.3.1.1). Catalysed by aspartate--ammonia ligase: asnA (SeSA_A4089).
L-Asparagine <=> L-Aspartate. L-Asparagine + H2O <=> L-Aspartate + Ammonia (R00485, EC 3.5.1.1). Catalysed by L-asparaginase: ansA (SeSA_A1388), SeSA_A3280, SeSA_A3792; L-asparaginase / beta-aspartyl-peptidase: SeSA_A0998.
L-Asparagine <=> L-Aspartate. ATP + L-Aspartate + L-Glutamine + H2O <=> AMP + Diphosphate + L-Asparagine + L-Glutamate (R00578, EC 6.3.5.4). Catalysed by asparagine synthase (glutamine-hydrolysing): asnB (SeSA_A0835).
ITP <=> IDP. ITP + H2O <=> IDP + Orthophosphate (R00719, EC 3.6.1.73). Catalysed by inosine/xanthosine triphosphatase: SeSA_A4835.
ITP <=> IMP. ITP + H2O <=> IMP + Diphosphate (R00720, EC 3.6.1.66). Catalysed by XTP/dITP diphosphohydrolase: rdgB; nucleoside triphosphate diphosphatase: SeSA_A3112.
ITP <=> IDP. ATP + IDP <=> ADP + ITP (R00722, EC 2.7.4.6). Catalysed by nucleoside-diphosphate kinase: SeSA_A2765.
Ethanol <=> Acetaldehyde. Ethanol + NADP+ <=> Acetaldehyde + NADPH + H+ (R00746, EC 1.1.1.2). Catalysed by alcohol/geraniol dehydrogenase (NADP+): SeSA_A4741.
Ethanol <=> Acetaldehyde. Ethanol + NAD+ <=> Acetaldehyde + NADH + H+ (R00754, EC 1.1.1.1). Catalysed by alcohol dehydrogenase: fucO; S-(hydroxymethyl)glutathione dehydrogenase / alcohol dehydrogenase: SeSA_A1746; alcohol dehydrogenase: SeSA_A2695; acetaldehyde dehydrogenase / alcohol dehydrogenase: adhE; alcohol dehydrogenase, propanol-preferring: SeSA_A1683; alcohol dehydrogenase: SeSA_A3881.
D-Ribose <=> D-Ribose 5-phosphate. ATP + D-Ribose <=> ADP + D-Ribose 5-phosphate (R01051, EC 2.7.1.15). Catalysed by ribokinase: rbsK (SeSA_A4003), rbsK (SeSA_A4097).
ADP-ribose <=> D-Ribose 5-phosphate. ADP-ribose + H2O <=> AMP + D-Ribose 5-phosphate (R01054, EC 3.6.1.13, 3.6.1.-). Catalysed by ADP-ribose diphosphatase: SeSA_A3371; ADP compounds hydrolase: SeSA_A3691.
Butanal <=> Butanoyl-CoA. Butanal + CoA + NAD+ <=> Butanoyl-CoA + NADH + H+ (R01172, EC 1.2.1.10). Catalysed by acetaldehyde dehydrogenase / alcohol dehydrogenase: adhE.
2-Oxosuccinamate <=> Oxaloacetate. 2-Oxosuccinamate + H2O <=> Oxaloacetate + Ammonia (R00348, EC 3.5.1.3). Catalysed by omega-amidase: SeSA_A0357.
Acyl-[acyl-carrier protein] <=> trans-2,3-Dehydroacyl-[acyl-carrier protein]. Acyl-[acyl-carrier protein] + NADP+ <=> trans-2,3-Dehydroacyl-[acyl-carrier protein] + NADPH + H+ (R01404, EC 1.3.1.10). Catalysed by enoyl-[acyl-carrier protein] reductase I: fabI.
5-Methylcytosine <=> Thymine. 5-Methylcytosine + H2O <=> Thymine + Ammonia (R01411, EC 3.5.4.1). Catalysed by cytosine/creatinine deaminase: SeSA_A3527.
D-Xylose <=> D-Xylulose (R01432, EC 5.3.1.5). Catalysed by xylose isomerase: xylA.
Cob(I)alamin <=> Cobamide coenzyme. ATP + Cob(I)alamin <=> Triphosphate + Cobamide coenzyme (R01492, EC 2.5.1.154, 2.5.1.17). Catalysed by ethanolamine utilization cobalamin adenosyltransferase: eutT (SeSA_A2701); cob(I)alamin adenosyltransferase: cobO.
Deoxycytidine <=> dCMP. dCMP + H2O <=> Deoxycytidine + Orthophosphate (R01664, EC 3.1.3.5, 3.1.3.89, 3.1.3.-). Catalysed by 5'-nucleotidase: SeSA_A0836; 5'/3'-nucleotidase: surE; 5'-nucleotidase: SeSA_A4441; 5'-deoxynucleotidase: SeSA_A2560; pyrimidine 5'-nucleotidase: yjjG; 5'-nucleotidase / UDP-sugar diphosphatase: SeSA_A0557.
Butanoic acid <=> Butanoyl-CoA. Butanoyl-CoA + Acetate <=> Butanoic acid + Acetyl-CoA (R01179, EC 2.8.3.8). Catalysed by acetate CoA-transferase: SeSA_A1453.
Pyridoxal <=> Pyridoxamine. Pyridoxamine + H2O + Oxygen <=> Pyridoxal + Ammonia + Hydrogen peroxide (R01710, EC 1.4.3.5). Catalysed by pyridoxamine 5'-phosphate oxidase: pdxH.
Pyridoxal <=> Pyridoxine. Pyridoxine + Oxygen <=> Pyridoxal + Hydrogen peroxide (R01711, EC 1.4.3.5). Catalysed by pyridoxamine 5'-phosphate oxidase: pdxH.
(R)-S-Lactoylglutathione <=> (R)-Lactate. (R)-S-Lactoylglutathione + H2O <=> Glutathione + (R)-Lactate (R01736, EC 3.1.2.6). Catalysed by hydroxyacylglutathione hydrolase: gloB (SeSA_A0291), SeSA_A1112.
2-Keto-D-gluconic acid <=> D-Gluconic acid. D-Gluconic acid + NADP+ <=> 2-Keto-D-gluconic acid + NADPH + H+ (R01739, EC 1.1.1.215). Catalysed by glyoxylate/hydroxypyruvate/2-ketogluconate reductase: SeSA_A3841.
O-Acetyl-L-homoserine <=> L-Homoserine. Acetyl-CoA + L-Homoserine <=> CoA + O-Acetyl-L-homoserine (R01776, EC 2.3.1.31). Catalysed by homoserine O-succinyltransferase/O-acetyltransferase: metA.
Quinate <=> 3-Dehydroquinate. Quinate + NAD+ <=> 3-Dehydroquinate + NADH + H+ (R01872, EC 1.1.1.282). Catalysed by quinate/shikimate dehydrogenase: SeSA_A1455.
Glutathionylspermidine <=> Spermidine + Glutathione. ATP + Glutathione + Spermidine <=> ADP + Orthophosphate + Glutathionylspermidine (R01917, EC 6.3.1.8). Catalysed by glutathionylspermidine amidase/synthetase: SeSA_A3321.
Glutathionylspermidine <=> Spermidine + Glutathione. Glutathionylspermidine + H2O <=> Glutathione + Spermidine (R01918, EC 3.5.1.78). Catalysed by glutathionylspermidine amidase/synthetase: SeSA_A3321.
O-Acetyl-L-homoserine <=> L-Homocysteine. O-Acetyl-L-homoserine + Thiosulfate + Thioredoxin + H+ <=> L-Homocysteine + Sulfite + Thioredoxin disulfide + Acetate (R02026). Catalysed by cystathionine gamma-synthase: metB.
Mannitol <=> D-Mannitol 1-phosphate. D-Mannitol 1-phosphate + H2O <=> Mannitol + Orthophosphate (R02167, EC 3.1.3.22). Catalysed by mannitol-1-/sugar-/sorbitol-6-phosphatase: SeSA_A2562; mannitol-1-/sugar-/sorbitol-6-/2-deoxyglucose-6-phosphatase: SeSA_A1419.
D-Mannitol 1-phosphate <=> D-Fructose 6-phosphate. D-Mannitol 1-phosphate + NAD+ <=> D-Fructose 6-phosphate + NADH + H+ (R00758, EC 1.1.1.17). Catalysed by mannitol-1-phosphate 5-dehydrogenase: mtlD (SeSA_A3886).
Propane-1,2-diol <=> (S)-Lactaldehyde. Propane-1,2-diol + NAD+ <=> (S)-Lactaldehyde + NADH + H+ (R02257, EC 1.1.1.77). Catalysed by lactaldehyde reductase: fucO.
(S)-Lactaldehyde <=> Methylglyoxal. (S)-Lactaldehyde + NAD+ <=> Methylglyoxal + NADH + H+ (R10715, EC 1.1.1.6). Catalysed by glycerol dehydrogenase: SeSA_A4325.
Arachidonate <=> Phosphatidylcholine. Phosphatidylcholine + H2O <=> 1-Acyl-sn-glycero-3-phosphocholine + Arachidonate (R01317, EC 3.1.1.4). Catalysed by phospholipase A1/A2: SeSA_A4165.
Nicotinamide-beta-riboside <=> Nicotinamide. Nicotinamide-beta-riboside + Orthophosphate <=> Nicotinamide + alpha-D-Ribose 1-phosphate (R02294, EC 2.4.2.1). Catalysed by purine-nucleoside phosphorylase: xapA; purine-nucleoside phosphorylase: deoD.
Nicotinamide-beta-riboside <=> Nicotinamide D-ribonucleotide. Nicotinamide D-ribonucleotide + H2O <=> Nicotinamide-beta-riboside + Orthophosphate (R02323, EC 3.1.3.5). Catalysed by 5'-nucleotidase: SeSA_A0836; 5'/3'-nucleotidase: surE; 5'-nucleotidase / UDP-sugar diphosphatase: SeSA_A0557.
Nicotinamide D-ribonucleotide <=> NAD+. NAD+ + H2O <=> AMP + Nicotinamide D-ribonucleotide (R00103, EC 3.6.1.22, 3.6.1.9). Catalysed by NAD+ diphosphatase: nudC; nucleoside triphosphate diphosphatase: SeSA_A3112.
Nicotinamide D-ribonucleotide <=> NAD+. ATP + Nicotinamide D-ribonucleotide <=> Diphosphate + NAD+ (R00137, EC 2.7.7.1, 2.7.7.18). Catalysed by nicotinate-nucleotide adenylyltransferase: nadD; HTH-type transcriptional regulator, transcriptional repressor of NAD biosynthesis genes: SeSA_A4831.
Nicotinamide D-ribonucleotide <=> Nicotinate D-ribonucleotide. Nicotinamide D-ribonucleotide + H2O <=> Nicotinate D-ribonucleotide + Ammonia (R02322, EC 3.5.1.42). Catalysed by nicotinamide-nucleotide amidase: SeSA_A2981.
